One subsystem of Escherichia coli str. K-12 substr. MG1655 merged with RP_model_1_1 (brsynth/rptools), a genome-scale metabolic model of Escherichia coli K-12: 4 reactions and 5 genes.
The model file names no subsystems; reactions are grouped by the subsystem or pathway that their identifiers have in BiGG, VMH, KEGG or MetaCyc, so a group may be only a fragment of its pathway.

- ATP + D-glutamate + UDP-N-acetylmuramoyl-L-alanine => H(+) + ADP + UDP-N-acetylmuramoyl-L-alanyl-D-glutamic acid + phosphate in the cytoplasm. R20C805A (EC 6.3.2.9), encoded by MURD_ECOLI.
- ATP + meso-2,6-diaminopimelate + UDP-N-acetylmuramoyl-L-alanyl-D-glutamic acid => H(+) + UDP-N-acetyl-alpha-D-muramoyl-L-alanyl-gamma-D-glutamyl-meso-diaminopimelate + ADP + phosphate in the cytoplasm. R34E1F233 (EC 6.3.2.13), encoded by MURE_ECOLI.
- D-glutamate <=> L-glutamate in the cytoplasm. R27A5E88F (EC 5.1.1.3), encoded by MURI_ECOLI.
- 2 D-alanine + ATP <=> H(+) + D-alanyl-D-alanine + ADP + phosphate in the cytoplasm. RBEF6EB74 (EC 6.3.2.4), encoded by DDLA_ECOLI or DDLB_ECOLI.

Genes: MURD_ECOLI, MURI_ECOLI, MURE_ECOLI, DDLA_ECOLI, DDLB_ECOLI

Subsystem: seed:Peptidoglycan Biosynthesis 2/UDP N acetylmuramate to UDP N acetylmuramoyl plus more